A KEGG organism pathway
Organism: Aggregatibacter actinomycetemcomitans ANH9381 (Prokaryotes > Bacteria > other Gammaproteobacteria > Aggregatibacter)
The steps and any description are KEGG's general ones. This genome's genes are matched to them by orthology.
Only part of this genome's gene assignments is listed here.

## Reactions
- UDP-N-acetyl-alpha-D-glucosamine => UDP-N-acetyl-3-(1-carboxyvinyl)-D-glucosamine. Phosphoenolpyruvate + UDP-N-acetyl-alpha-D-glucosamine <=> UDP-N-acetyl-3-(1-carboxyvinyl)-D-glucosamine + Orthophosphate (R00660, EC 2.5.1.7). Catalysed by UDP-N-acetylglucosamine 1-carboxyvinyltransferase: ANH9381_1831.
- UDP-N-acetyl-3-(1-carboxyvinyl)-D-glucosamine => UDP-N-acetylmuramate. UDP-N-acetylmuramate + NAD+ <=> UDP-N-acetyl-3-(1-carboxyvinyl)-D-glucosamine + NADH + H+ (R03191, EC 1.3.1.98). Catalysed by UDP-N-acetylmuramate dehydrogenase: ANH9381_0543.
- UDP-N-acetylmuramate => UDP-N-acetylmuramoyl-L-alanine. ATP + UDP-N-acetylmuramate + L-Alanine <=> ADP + Orthophosphate + UDP-N-acetylmuramoyl-L-alanine (R03193, EC 6.3.2.8). Catalysed by UDP-N-acetylmuramate--alanine ligase: ANH9381_1113.
- UDP-N-acetylmuramoyl-L-alanine => UDP-N-acetylmuramoyl-L-alanyl-D-glutamate. ATP + UDP-N-acetylmuramoyl-L-alanine + D-Glutamate <=> ADP + Orthophosphate + UDP-N-acetylmuramoyl-L-alanyl-D-glutamate (R02783, EC 6.3.2.9). Catalysed by UDP-N-acetylmuramoylalanine--D-glutamate ligase: ANH9381_1110.
- UDP-N-acetylmuramoyl-L-alanyl-gamma-D-glutamyl-L-lysine + D-Alanyl-D-alanine => UDPMurNAc(oyl-L-Ala-D-gamma-Glu-L-Lys-D-Ala-D-Ala). ATP + UDP-N-acetylmuramoyl-L-alanyl-gamma-D-glutamyl-L-lysine + D-Alanyl-D-alanine <=> ADP + Orthophosphate + UDPMurNAc(oyl-L-Ala-D-gamma-Glu-L-Lys-D-Ala-D-Ala) (R04573, EC 6.3.2.10). Catalysed by UDP-N-acetylmuramoyl-tripeptide--D-alanyl-D-alanine ligase: ANH9381_1108.
- UDPMurNAc(oyl-L-Ala-D-gamma-Glu-L-Lys-D-Ala-D-Ala) + di-trans,poly-cis-Undecaprenyl phosphate => MurAc(oyl-L-Ala-D-gamma-Glu-L-Lys-D-Ala-D-Ala)-diphospho-undecaprenol. UDPMurNAc(oyl-L-Ala-D-gamma-Glu-L-Lys-D-Ala-D-Ala) + di-trans,poly-cis-Undecaprenyl phosphate <=> UMP + MurAc(oyl-L-Ala-D-gamma-Glu-L-Lys-D-Ala-D-Ala)-diphospho-undecaprenol (R05629, EC 2.7.8.13). Catalysed by phospho-N-acetylmuramoyl-pentapeptide-transferase: ANH9381_1109.
- MurAc(oyl-L-Ala-D-gamma-Glu-L-Lys-D-Ala-D-Ala)-diphospho-undecaprenol => Undecaprenyl-diphospho-N-acetylmuramoyl-(N-acetylglucosamine)-L-alanyl-gamma-D-glutamyl-L-lysyl-D-alanyl-D-alanine. MurAc(oyl-L-Ala-D-gamma-Glu-L-Lys-D-Ala-D-Ala)-diphospho-undecaprenol + UDP-N-acetyl-alpha-D-glucosamine <=> Undecaprenyl-diphospho-N-acetylmuramoyl-(N-acetylglucosamine)-L-alanyl-gamma-D-glutamyl-L-lysyl-D-alanyl-D-alanine + UDP (R05662, EC 2.4.1.227). Catalysed by UDP-N-acetylglucosamine--N-acetylmuramyl-(pentapeptide) pyrophosphoryl-undecaprenol N-acetylglucosamine transferase: ANH9381_1112.
- UDP-N-acetylmuramoyl-L-alanyl-D-glutamate => UDP-N-acetylmuramoyl-L-alanyl-gamma-D-glutamyl-meso-2,6-diaminopimelate. ATP + UDP-N-acetylmuramoyl-L-alanyl-D-glutamate + meso-2,6-Diaminoheptanedioate <=> ADP + Orthophosphate + UDP-N-acetylmuramoyl-L-alanyl-gamma-D-glutamyl-meso-2,6-diaminopimelate (R02788, EC 6.3.2.13). Catalysed by UDP-N-acetylmuramoyl-L-alanyl-D-glutamate--2,6-diaminopimelate ligase: ANH9381_1107.
- UDP-N-acetylmuramoyl-L-alanyl-gamma-D-glutamyl-meso-2,6-diaminopimelate + D-Alanyl-D-alanine => UDP-N-acetylmuramoyl-L-alanyl-D-glutamyl-6-carboxy-L-lysyl-D-alanyl-D-alanine. ATP + UDP-N-acetylmuramoyl-L-alanyl-gamma-D-glutamyl-meso-2,6-diaminopimelate + D-Alanyl-D-alanine <=> ADP + Orthophosphate + UDP-N-acetylmuramoyl-L-alanyl-D-glutamyl-6-carboxy-L-lysyl-D-alanyl-D-alanine (R04617, EC 6.3.2.10). Catalysed by UDP-N-acetylmuramoyl-tripeptide--D-alanyl-D-alanine ligase: ANH9381_1108.
- UDP-N-acetylmuramoyl-L-alanyl-D-glutamyl-6-carboxy-L-lysyl-D-alanyl-D-alanine + di-trans,poly-cis-Undecaprenyl phosphate => Undecaprenyl-diphospho-N-acetylmuramoyl-L-alanyl-D-glutamyl-meso-2,6-diaminopimeloyl-D-alanyl-D-alanine. UDP-N-acetylmuramoyl-L-alanyl-D-glutamyl-6-carboxy-L-lysyl-D-alanyl-D-alanine + di-trans,poly-cis-Undecaprenyl phosphate <=> UMP + Undecaprenyl-diphospho-N-acetylmuramoyl-L-alanyl-D-glutamyl-meso-2,6-diaminopimeloyl-D-alanyl-D-alanine (R05630, EC 2.7.8.13). Catalysed by phospho-N-acetylmuramoyl-pentapeptide-transferase: ANH9381_1109.
- Undecaprenyl-diphospho-N-acetylmuramoyl-L-alanyl-D-glutamyl-meso-2,6-diaminopimeloyl-D-alanyl-D-alanine => Undecaprenyl-diphospho-N-acetylmuramoyl-(N-acetylglucosamine)-L-alanyl-D-glutamyl-meso-2,6-diaminopimeloyl-D-alanyl-D-alanine. Undecaprenyl-diphospho-N-acetylmuramoyl-L-alanyl-D-glutamyl-meso-2,6-diaminopimeloyl-D-alanyl-D-alanine + UDP-N-acetyl-alpha-D-glucosamine <=> Undecaprenyl-diphospho-N-acetylmuramoyl-(N-acetylglucosamine)-L-alanyl-D-glutamyl-meso-2,6-diaminopimeloyl-D-alanyl-D-alanine + UDP (R05032, EC 2.4.1.227). Catalysed by UDP-N-acetylglucosamine--N-acetylmuramyl-(pentapeptide) pyrophosphoryl-undecaprenol N-acetylglucosamine transferase: ANH9381_1112.
- UDP-N-acetyl-3-(1-carboxyvinyl)-D-glucosamine => UDP-N-acetylmuramate. UDP-N-acetylmuramate + NADP+ <=> UDP-N-acetyl-3-(1-carboxyvinyl)-D-glucosamine + NADPH + H+ (R03192, EC 1.3.1.98). Catalysed by UDP-N-acetylmuramate dehydrogenase: ANH9381_0543.
- D-Alanine <=> D-Alanyl-D-alanine. ATP + 2 D-Alanine <=> ADP + Orthophosphate + D-Alanyl-D-alanine (R01150, EC 6.3.2.4). Catalysed by D-alanine-D-alanine ligase: ANH9381_1114.
- trans,trans-Farnesyl diphosphate => di-trans,poly-cis-Undecaprenyl diphosphate. trans,trans-Farnesyl diphosphate + 8 Isopentenyl diphosphate <=> di-trans,poly-cis-Undecaprenyl diphosphate + 8 Diphosphate (R06447, EC 2.5.1.31). Catalysed by undecaprenyl diphosphate synthase: ANH9381_0572.

## Other genes on the map
- ANH9381_1106: peptidoglycan synthetase FtsI [K03587; EC 3.4.16.4]
- ANH9381_1152: monofunctional biosynthetic peptidoglycan transglycosyllase [K03814; EC 2.4.99.28]
- ANH9381_1925: penicillin-binding protein 1B [K05365; EC 2.4.99.28, 3.4.16.4]
- ANH9381_0764: penicillin-binding protein 1A [K05366; EC 2.4.99.28, 3.4.16.4]
- ANH9381_1364: penicillin-binding protein 1C [K05367; EC 2.4.99.28]
- ANH9381_0325: penicillin-binding protein 2 [K05515; EC 3.4.16.4]
- ANH9381_0324: rod shape-determining protein RodA [K05837; EC 2.4.99.28]
- ANH9381_0322: DacC protein [K07258; EC 3.4.16.4]
- ANH9381_1348: D-alanyl-D-alanine carboxypeptidase/D-alanyl-D-alanine-endopeptidase [K07259; EC 3.4.16.4, 3.4.21.-]

The pathway described above: Peptidoglycan biosynthesis - Aggregatibacter actinomycetemcomitans ANH9381
KEGG pathway aao00550
Class: Metabolism > Glycan biosynthesis and metabolism

Peptidoglycan is a macromolecule made of long aminosugar strands cross-linked by short peptides. It forms the cell wall in bacteria surrounding the cytoplasmic membrane. The glycan strands are typically comprised of repeating N-acetylglucosamine (GlcNAc) and N-acetylmuramic acid (MurNAc) disaccharides. Each MurNAc is linked to a peptide of three to five amino acid residues. Disaccharide subunits are first assembled on the cytoplasmic side of the bacterial membrane on a polyisoprenoid anchor (lipid I and II). Polymerization of disaccharide subunits by transglycosylases and cross-linking of glycan strands by transpeptidases occur on the other side of the membrane. Bacterial cell wall biosynthesis inhibitors form a major class of antibiotics.
